PS_utrecht_gapfilled_RCH2-TRHL-2 (NJPBioInfoProjects/bf768_final_project_psimiae_database): Citric Acid Cycle
Organism: an organism or community that the file does not name
3 reactions.
The model file names no subsystems; reactions are grouped by the subsystem or pathway that their identifiers have in BiGG, VMH, KEGG or MetaCyc, so a group may be only a fragment of its pathway.

1. fumarate reductase (rxn08528_c0), EC 1.3.99.1
   Fumarate + 2-Demethylmenaquinol 8 -> Succinate + 2-Demethylmenaquinone 8  (cytosol)

2. citrate oxaloacetate-lyase (forming acetate from the pro-S carboxymethyl group of citrate) (rxn00265_c0), EC 4.1.3.6
   Acetate + Oxaloacetate -> Citrate  (cytosol)

3. citrate hydroxymutase (rxn00973_c0), EC 4.2.1.3
   Citrate -> Isocitrate  (cytosol)